Insect hormone biosynthesis in Spirochaeta thermophila (strain ATCC 49972 / DSM 6192 / RI 19.B1)
Subsystem of Path2Models BMID000000140398, a genome-scale metabolic model of Spirochaeta thermophila (strain ATCC 49972 / DSM 6192 / RI 19.B1). It holds 1 reaction.
The model assigns no subsystems; reactions are grouped by the KEGG pathway of their KEGG reaction, so a group may be only a fragment of its pathway. Arrows are two-way because the pipeline did not curate directions.

reaction | equation | compartment | EC | gene rule | PMID
2-trans,6-trans-farnesol:NADP+ 1-oxidoreductase | H(+) + (2E,6E)-farnesal + NADPH ⇌ (2E,6E)-farnesol + NADP(+) | intracellular | 1.1.1.216 | - | -